Path2Models BMID000000142059: Histidine metabolism
Organism: Pseudomonas putida ND6
16 reactions and 17 genes.
The model assigns no subsystems; reactions are grouped by the KEGG pathway of their KEGG reaction, so a group may be only a fragment of its pathway. Arrows are two-way because the pipeline did not curate directions.

1. 4-imidazolone-5-propanoate amidohydrolase (MNXR55662_i), EC 3.5.2.7
   H(+) + H2O + 4-Imidazolone-5-propanoate <=> H(+) + N-formimidoyl-L-glutamate(1-)  (intracellular)
   Genes: YSA_04157

2. N-Formimino-L-glutamate formiminohydrolase (MNXR33152_i), EC 3.5.3.8
   H2O + N-formimidoyl-L-glutamate(1-) <=> formamide + L-glutamate  (intracellular)
   Genes: YSA_04155

3. 5-Amino-2-oxopentanoate:2-oxoglutarate aminotransferase (MNXR31722_i), EC 2.6.1.9
   3-(imidazol-4-yl)-2-oxopropyl phosphate(2-) + L-glutamate <=> L-histidinol phosphate(1-) + 2-oxoglutarate  (intracellular)
   Genes: YSA_07019

4. R04558 (MNXR31741_i), EC 2.4.2.-, 4.1.3.-
   H(+) + D-erythro-1-(imidazol-4-yl)glycerol 3-phosphate(2-) + 5-amino-1-(5-phospho-D-ribosyl)imidazole-4-carboxamide(2-) + L-glutamate <=> 5-[(5-phospho-1-deoxy-D-ribulos-1-ylimino)methylamino]-1-(5-phospho-D-ribosyl)imidazole-4-carboxamide + L-glutamine zwitterion  (intracellular)
   Genes: YSA_05591 or YSA_05587

5. N-(5'-Phospho-D-ribosylformimino)-5-amino-1- (5''-phospho-D-ribosyl)-4-imidazolecarboxamide ketol-isomerase (MNXR4439_i), EC 5.3.1.16
   1-(5-phospho-D-ribosyl)-5-[(5-phospho-D-ribosylamino)methylideneamino]imidazole-4-carboxamide(4-) <=> 5-[(5-phospho-1-deoxy-D-ribulos-1-ylimino)methylamino]-1-(5-phospho-D-ribosyl)imidazole-4-carboxamide  (intracellular)
   Genes: YSA_05589

6. 5-Formiminotetrahydrofolate:L-glutamate N-formiminotransferase (MNXR32839_i), EC 2.1.2.5, 4.3.1.4
   L-glutamate + 5-formimidoyltetrahydrofolate(2-) <=> N-formimidoyl-L-glutamate(1-) + (6S)-5,6,7,8-tetrahydrofolate  (intracellular)
   Genes: YSA_04155

7. 4,5-Dihydro-4-oxo-5-imidazolepropanoate hydro-lyase (MNXR56038_i), EC 4.2.1.49
   H(+) + 4-Imidazolone-5-propanoate <=> H(+) + H2O + trans-urocanate  (intracellular)
   Genes: YSA_04163

8. L-histidine ammonia-lyase (urocanate-forming) (MNXR2963_i), EC 4.3.1.3
   NH4(+) + trans-urocanate <=> L-histidine zwitterion  (intracellular)
   Genes: YSA_04161

9. L-histidinal:NAD+ oxidoreductase (MNXR59227_i), EC 1.1.1.23
   H2O + L-histidinal + NAD(+) <=> 2 H(+) + NADH(2-) + L-histidine zwitterion  (intracellular)
   Genes: YSA_07018

10. Imidazole acetaldehyde:NAD+ oxidoreductase (MNXR3098_i), EC 1.2.1.3
   2 H(+) + NADH(2-) + imidazole-4-acetate <=> imidazole-4-acetaldehyde + H2O + NAD(+)  (intracellular)
   Genes: YSA_04641 or YSA_09693

11. L-Histidinol:NAD+ oxidoreductase (MNXR58251_i), EC 1.1.1.23
   H(+) + NADH(2-) + L-histidinal <=> L-histidinol(1+) + NAD(+)  (intracellular)
   Genes: YSA_07018

12. N-Methylhistamine:oxygen oxidoreductase (deaminating) (copper-containing) (MNXR3522_i), EC 1.4.3.4
   H2O + N(tele)-methylhistaminium + dioxygen <=> NH4(+) + hydrogen peroxide + 1-methylimidazole-4-acetaldehyde  (intracellular)
   Genes: YSA_04067

13. 1-(5-phospho-D-ribosyl)-ATP:diphosphate phospho-alpha-D-ribosyl-transferase (MNXR55088_i), EC 2.4.2.17
   ATP + 5-phosphoribosyl diphosphate <=> diphosphate(3-) + 1-(5-phospho-D-ribosyl)-ATP  (intracellular)
   Genes: YSA_03890 or YSA_07014

14. Phosphoribosyl-ATP pyrophosphohydrolase (MNXR4426_i), EC 3.6.1.31
   H(+) + diphosphate(3-) + 1-(5-phosphoribosyl)-5'-AMP <=> 1-(5-phospho-D-ribosyl)-ATP + H2O  (intracellular)
   Genes: YSA_04129

15. D-erythro-1-(Imidazol-4-yl)glycerol 3-phosphate hydro-lyase (MNXR3090_i), EC 4.2.1.19
   3-(imidazol-4-yl)-2-oxopropyl phosphate(2-) + H2O <=> D-erythro-1-(imidazol-4-yl)glycerol 3-phosphate(2-)  (intracellular)
   Genes: YSA_05585

16. 1-(5-phospho-D-ribosyl)-AMP 1,6-hydrolase (MNXR4424_i), EC 3.5.4.19
   1-(5-phospho-D-ribosyl)-5-[(5-phospho-D-ribosylamino)methylideneamino]imidazole-4-carboxamide(4-) <=> 1-(5-phosphoribosyl)-5'-AMP + H2O  (intracellular)
   Genes: YSA_04127